A KEGG organism pathway
Organism: Helicobacter cinaedi CCUG 18818 = ATCC BAA-847 (Prokaryotes > Bacteria > Campylobacterota > Helicobacter)
Derived from the reference map by orthology, which does not show that the pathway is active here.

Reactions:
Phenylpyruvate <=> L-Phenylalanine. L-Phenylalanine + 2-Oxoglutarate <=> Phenylpyruvate + L-Glutamate (R00694, EC 2.6.1.1, 2.6.1.9). Catalysed by aspartate aminotransferase: HCBAA847_1115; histidinol-phosphate aminotransferase: hisC (HCBAA847_0327).

This pathway is Phenylalanine metabolism - Helicobacter cinaedi CCUG 18818 = ATCC BAA-847.
KEGG pathway hcb00360
Class: Metabolism > Amino acid metabolism
